One subsystem of iBsu1147_modify-checkpoint (tibbdc/ecBSU1), a genome-scale metabolic model of Bacillus subtilis subsp. subtilis str. 168: 4 reactions and 3 genes.
The model file names no subsystems; reactions are grouped by the subsystem or pathway that their identifiers have in BiGG, VMH, KEGG or MetaCyc, so a group may be only a fragment of its pathway.

1. N-acetylglucosamine kinase, EC 2.7.1.59
   N-Acetyl-D-glucosamine + ATP → N-Acetyl-D-glucosamine 6-phosphate + ADP  (cytosol)

2. D-aminopeptidase, EC 3.4.13.22
   D-Alanyl-D-alanine + H2O ⇌ 2 D-Alanine  (cytosol)
   Genes: dppA

3. L-alanine-DL-glutamate epimerase, EC 5.1.1.20
   L-alanine-D-glutamate ⇌ L-alanine-L-glutamate  (cytosol)
   Genes: aeeB

4. L-alanoyl-D-glutamate peptidase, EC 3.4.13.18
   L-alanine-L-glutamate + H2O ⇌ L-Alanine + L-Glutamate  (cytosol)
   Genes: cwlK

Genes: dppA, aeeB, cwlK

Subsystem: Murein Recycling